Squalene and cholesterol synthesis in Staphylococcus aureus M0692
Subsystem of AGORA2 Staphylococcus aureus M0692, a genome-scale metabolic model of Staphylococcus aureus M0692, version 2.01. It holds 5 reactions and 5 genes.

1. Hydroxymethylglutaryl CoA synthase (HMGCOAS), EC 2.3.3.10
   CoA + H+ + Hydroxymethylglutaryl-CoA ⇌ Acetoacetyl-CoA + Acetyl-CoA + H2O  (cytosol)
   Genes: U39_RS05985

2. Mevalonate Kinase (ATP) Cytosol (MEVK1c)
   ATP + (R)-mevalonate → (R)-5-phosphonatomevalonate(3-) + ADP + H+  (cytosol)
   Genes: U39_RS09665

3. Phosphomevalonate Kinase, Cytosol (PMEVKc)
   (R)-5-phosphonatomevalonate(3-) + ATP → (R)-5-Diphosphomevalonate + ADP  (cytosol)
   Genes: U39_RS09675

4. Diphosphomevalonate Decarboxylase, Cytosol (DPMVDc)
   (R)-5-Diphosphomevalonate + ATP → ADP + CO2 + Isopentenyl diphosphate + phosphate  (cytosol)
   Genes: U39_RS09670

5. Isopentenyl-Diphosphate D-Isomerase (IPDDI), EC 5.3.3.2
   Isopentenyl diphosphate ⇌ Dimethylallyl diphosphate  (cytosol)
   Genes: U39_RS05010